AGORA 1.03 Kytococcus sedentarius DSM 20547: Pyrimidine synthesis
Organism: Kytococcus sedentarius DSM 20547
11 reactions and 12 genes.

1. Carbamoyl-Phosphate Synthase (Glutamine-Hydrolysing) (CBPS), EC 6.3.5.5
   2 ATP + L-glutamine + H2O + Bicarbonate -> 2 ADP + Carbamoyl phosphate + L-glutamate(1-) + 2 H+ + phosphate  (cytosol)
   Genes: 478801.4.peg.699 or 478801.4.peg.700

2. aspartate carbamoyltransferase (ASPCT), EC 2.1.3.2
   L-aspartate(1-) + Carbamoyl phosphate -> N-Carbamoyl-L-aspartate + H+ + phosphate  (cytosol)
   Genes: 478801.4.peg.702

3. Dihydroorotase (DHORTS), EC 3.5.2.3
   (S)-dihydroorotate + H2O <-> N-Carbamoyl-L-aspartate + H+  (cytosol)
   Genes: 478801.4.peg.701

4. CTP Synthase (Glutamine) (CTPS2), EC 6.3.4.2
   ATP + L-glutamine + H2O + UTP -> ADP + CTP + L-glutamate(1-) + 2 H+ + phosphate  (cytosol)
   Genes: 478801.4.peg.728

5. dihydoorotic acid dehydrogenase (quinone8) (DHORD2)
   (S)-dihydroorotate + Ubiquinone-8 -> Orotate + Ubiquinol-8  (cytosol)
   Genes: 478801.4.peg.1210

6. Orotidine-5-phosphate pyrophosphate phosphoribosyltransferase (OROTPT)
   Orotate + 5-Phospho-alpha-D-ribose 1-diphosphate -> Orotidine 5-phosphate + Diphosphate  (cytosol)
   Genes: 478801.4.peg.1425

7. Orotidine-5-Phosphate Decarboxylase (OMPDC), EC 4.1.1.23
   H+ + Orotidine 5-phosphate -> CO2 + UMP  (cytosol)
   Genes: 478801.4.peg.698

8. dihydroorotic acid (menaquinone-8) (DHORD5)
   (S)-dihydroorotate + Menaquinone 8 -> Menaquinol 8 + Orotate  (cytosol)
   Genes: 478801.4.peg.1210

9. thymidine kinase GTPThymidine (TMDK2)
   GTP + Thymidine -> dTMP + GDP + H+  (cytosol)

10. Uridine Kinase (ATP:Uridine) (URIK1), EC 2.7.1.213, 2.7.1.48
   ATP + Uridine -> ADP + H+ + UMP  (cytosol)

11. yUMP synthetase (YUMPS)
   alpha-D-Ribose 5-phosphate + uracil <-> H2O + Pseudouridine 5-phosphate  (cytosol)
   Genes: (g.1725.peg.1689 and g.1725.peg.273) or unknown genes and g.1725.peg.2030 and g.1725.peg.564)

Genes: 478801.4.peg.702, 478801.4.peg.699, 478801.4.peg.700, 478801.4.peg.728, 478801.4.peg.1210, 478801.4.peg.701, 478801.4.peg.698, 478801.4.peg.1425, g.1725.peg.1689, g.1725.peg.273, g.1725.peg.2030, g.1725.peg.564